Cardiolipin Biosynthesis CL(18:1(11Z)/16:1(9Z)/22:6(4Z,7Z,10Z,13Z,16Z,19Z)/16:1(9Z)) (SMP0028494, PW029371)

Organism: Homo sapiens
Category: Metabolic

Description:
Cardiolipin (CL) is an important component of the inner mitochondrial membrane where it constitutes about 20% of the total lipid composition. It is essential for the optimal function of numerous enzymes that are involved in mitochondrial energy metabolism. (Wikipedia) Cardiolipin biosynthesis occurs mainly in the mitochondria, but there also exists an alternative synthesis route for CDP-diacylglycerol that takes place in the endoplasmic reticulum. This second route may supplement this pathway. All membrane-localized enzymes are coloured dark green in the image. First, dihydroxyacetone phosphate (or glycerone phosphate) from glycolysis is used by the cytosolic enzyme glycerol-3-phosphate dehydrogenase [NAD(+)] to synthesize sn-glycerol 3-phosphate. Second, the mitochondrial outer membrane enzyme glycerol-3-phosphate acyltransferase esterifies an acyl-group to the sn-1 position of sn-glycerol 3-phosphate to form 1-acyl-sn-glycerol 3-phosphate (lysophosphatidic acid or LPA). Third, the enzyme 1-acyl-sn-glycerol-3-phosphate acyltransferase converts LPA into phosphatidic acid (PA or 1,2-diacyl-sn-glycerol 3-phosphate) by esterifying an acyl-group to the sn-2 position of the glycerol backbone. PA is then transferred to the inner mitochondrial membrane to continue cardiolipin synthesis. Fourth, magnesium-dependent phosphatidate cytidylyltransferase catalyzes the conversion of PA into CDP-diacylglycerol. Fifth, CDP-diacylglycerol--glycerol-3-phosphate 3-phosphatidyltransferase synthesizes phosphatidylglycerophosphate (PGP). Sixth, phosphatidylglycerophosphatase and protein-tyrosine phosphatase dephosphorylates PGP to form phosphatidylglycerol (PG). Last, cardiolipin synthase catalyzes the synthesis of cardiolipin by transferring a phosphatidyl group from a second CDP-diacylglycerol to PG. It requires a divalent metal cation cofactor.

Proteins:
Phosphatidate cytidylyltransferase 2 (CDS2, O95674); Cardiolipin synthase (CRLS1, Q9UJA2); CDP-diacylglycerol--glycerol-3-phosphate 3-phosphatidyltransferase, mitochondrial (PGS1, Q32NB8); Glycerol-3-phosphate acyltransferase 1, mitochondrial (GPAM, Q9HCL2); Glycerol-3-phosphate dehydrogenase [NAD(+)], cytoplasmic (GPD1, P21695); Phosphatidylglycerophosphatase and protein-tyrosine phosphatase 1 (PTPMT1, Q8WUK0); 1-acyl-sn-glycerol-3-phosphate acyltransferase epsilon (AGPAT5, Q9NUQ2)

Metabolites:
CDP-DG(18:1(11Z)/16:1(9Z)); CDP-DG(22:6(4Z,7Z,10Z,13Z,16Z,19Z)/16:1(9Z)); CL(18:1(11Z)/16:1(9Z)/22:6(4Z,7Z,10Z,13Z,16Z,19Z)/16:1(9Z)); Coenzyme A; Cytidine monophosphate; Cytidine triphosphate; Dihydroxyacetone phosphate; Glycerol 3-phosphate; Hydrogen Ion; LPA(18:1(11Z)/0:0); NAD; NADH; PA(18:1(11Z)/16:1(9Z)); PG(18:1(11Z)/16:1(9Z)); PGP(18:1(11Z)/16:1(9Z)); Palmitoleyl-CoA; Phosphate; Pyrophosphate; Water; cis-Vaccenoyl-CoA

Steps:
1. NADH + Dihydroxyacetone phosphate + Hydrogen Ion => NAD + Glycerol 3-phosphate; catalysed by Glycerol-3-phosphate dehydrogenase [NAD(+)], cytoplasmic (GPD1)
2. Glycerol 3-phosphate + cis-Vaccenoyl-CoA => Coenzyme A + LPA(18:1(11Z)/0:0); catalysed by Glycerol-3-phosphate acyltransferase 1, mitochondrial (GPAM)
3. Palmitoleyl-CoA + LPA(18:1(11Z)/0:0) => Coenzyme A + PA(18:1(11Z)/16:1(9Z)); catalysed by 1-acyl-sn-glycerol-3-phosphate acyltransferase epsilon (AGPAT5)
4. Cytidine triphosphate + PA(18:1(11Z)/16:1(9Z)) => CDP-DG(18:1(11Z)/16:1(9Z)) + Pyrophosphate; catalysed by Phosphatidate cytidylyltransferase 2 (CDS2); EC 2.7.7.41
5. CDP-DG(18:1(11Z)/16:1(9Z)) + Glycerol 3-phosphate => Cytidine monophosphate + PGP(18:1(11Z)/16:1(9Z)); catalysed by CDP-diacylglycerol--glycerol-3-phosphate 3-phosphatidyltransferase, mitochondrial (PGS1); EC 2.7.8.5
6. Water + PGP(18:1(11Z)/16:1(9Z)) => PG(18:1(11Z)/16:1(9Z)) + Phosphate; catalysed by Phosphatidylglycerophosphatase and protein-tyrosine phosphatase 1 (PTPMT1)
7. PG(18:1(11Z)/16:1(9Z)) + CDP-DG(22:6(4Z,7Z,10Z,13Z,16Z,19Z)/16:1(9Z)) => Cytidine monophosphate + CL(18:1(11Z)/16:1(9Z)/22:6(4Z,7Z,10Z,13Z,16Z,19Z)/16:1(9Z)); catalysed by Cardiolipin synthase (CRLS1)

Linked pathways:
Glycolysis via Dihydroxyacetone phosphate

References:
PMID 16678169, PMID 21173190, PMID 22409430, PMID 18238778, PMID 16460752, PMID 24549054, PMID 7772607, PMID 14702039, PMID 17974005